Glycerolipid metabolism in Thermoanaerobacterium thermosaccharolyticum DSM 571
Subsystem of KBase model GCF_000145615.1, a genome-scale metabolic model of Thermoanaerobacterium thermosaccharolyticum DSM 571. It holds 3 reactions and 6 genes.
The model file names no subsystems; reactions are grouped by the subsystem or pathway that their identifiers have in BiGG, VMH, KEGG or MetaCyc, so a group may be only a fragment of its pathway.

1. glycerol:NAD+ 2-oxidoreductase (rxn00762_c0), EC 1.1.1.6
   NAD + Glycerol <=> NADH + H+ + Glycerone  (cytosol)
   Genes: TTHE_RS09040

2. ATP:glycerol 3-phosphotransferase (rxn00615_c0), EC 2.7.1.30
   ATP + Glycerol <=> ADP + H+ + Glycerol-3-phosphate  (cytosol)
   Genes: glpK

3. Glycerol:NAD+ oxidoreductase (rxn00763_c0), EC 1.1.1.-, 1.1.1.1, 1.1.1.21
   NAD + Glycerol <=> NADH + H+ + D-Glyceraldehyde  (cytosol)
   Genes: adhE and TTHE_RS05735 and TTHE_RS02400 and TTHE_RS04305